A KEGG organism pathway
Organism: Sporosarcina sp. P37 (Prokaryotes > Bacteria > Bacilli > Sporosarcina)
Derived from the reference map by orthology, which does not show that the pathway is active here.

[Reaction sequence 1 (genes listed for only part of it)]
1. Nitrate => Nitrite. Nitrite + Acceptor + H2O <=> Nitrate + Reduced acceptor (R00798, EC 1.7.99.-). Catalysed by nitrate reductase / nitrite oxidoreductase, alpha subunit: SporoP37_11310; nitrate reductase / nitrite oxidoreductase, beta subunit: SporoP37_11315; nitrate reductase gamma subunit: SporoP37_11325. Alternatively: Nitrate + Hydroquinone <=> Nitrite + Quinone + H2O (R09497, EC 1.7.5.1). Catalysed by nitrate reductase / nitrite oxidoreductase, alpha subunit: SporoP37_11310; nitrate reductase / nitrite oxidoreductase, beta subunit: SporoP37_11315; nitrate reductase gamma subunit: SporoP37_11325.
2. Nitrite => Ammonia. Reaction R00787 or R05712. No gene is listed for this step.

This pathway is Nitrogen cycle - Sporosarcina sp. P37.
KEGG pathway spop01310
Class: Pathway map
